SRR9274879.asm1 (Gibbons-Lab/2021_microbiome_course_data): Reactions with no subsystem
Organism: an organism or community that the file does not name
39 reactions and 25 genes.

reaction | equation | compartment | EC | gene rule | PMID
Aryl alcohol dehydrogenase | NADH + Phenylacetaldehyde <=> NAD+ + Phenylethyl alcohol | cytosol | - | k141_32_59 | -
Phosphoribosylaminoimidazole carboxylase | 5-amino-1-(5-phospho-D-ribosyl)imidazole + ATP + CO2 + H2O => 5-Carboxyamino-1-(5-phospho-D-ribosyl)imidazole + ADP + 2 H+ + Phosphate | cytosol | - | k141_79_125 | -
Phosphoribosylaminoimidazole carboxymutase | 5-Carboxyamino-1-(5-phospho-D-ribosyl)imidazole => 5-amino-1-(5-phospho-D-ribosyl)imidazole-4-carboxylate | cytosol | - | k141_79_124 | -
Anthranilate synthase (NH3) | Chorismate + Ammonia => Anthranilate + H2O + Pyruvate | cytosol | - | k141_1_46 and k141_53_23 | -
Pyruvate acetaldehydetransferase (decarboxylating) | 2 H+ + Pyruvate + Thiamine diphosphate => 2-(alpha-Hydroxyethyl)thiamine diphosphate + CO2 | cytosol | - | k141_47_36 and k141_47_37 | -
2-aceto-2-hydroxybutanoate synthase | 2-(alpha-Hydroxyethyl)thiamine diphosphate + 2-Oxobutanoate => (S)-2-Aceto-2-hydroxybutanoate + H+ + Thiamine diphosphate | cytosol | - | k141_47_36 and k141_47_37 | -
PDC | 2-(alpha-Hydroxyethyl)thiamine diphosphate <=> Acetaldehyde + Thiamine diphosphate | cytosol | - | - | -
Biomass reaction | 0.000223 10-Formyltetrahydrofolate + 0.513689 L-Alanine + 0.000223 S-Adenosyl-L-methionine + 0.295792 L-Arginine + 0.241055 L-Asparagine + 0.241055 L-Aspartate + 54.1248 ATP + 0.005205 Calcium + 0.005205 Chloride + 0.000576 CoA + 0.0001 Co2+ + 0.133508 CTP + 0.000709 Copper + 0.09158 L-Cysteine + 0.026166 DATP + 0.027017 DCTP + 0.027017 DGTP + 0.026166 DTTP + 0.000223 FAD + 0.006715 Fe2+ + 0.007808 Iron (Fe3+) + 0.26316 L-Glutamine + 0.26316 L-Glutamate + 0.612638 Glycine + 0.215096 GTP + 48.6015 H2O + 0.094738 L-Histidine + 0.290529 L-Isoleucine + 0.195193 Potassium + 0.450531 L-Leucine + 0.343161 L-Lysine + 0.153686 L-Methionine + 0.008675 Magnesium + 0.000223 5,10-Methylenetetrahydrofolate + 0.000691 Manganese + 0.0001 Menaquinol 8 + 0.001831 NAD+ + 0.000447 NADP+ + 0.185265 L-Phenylalanine + 0.221055 L-Proline + 0.000223 Pyridoxal 5'-phosphate + 0.000223 Riboflavin C17H20N4O6 + 0.215792 L-Serine + 0.004338 Sulfate + 0.000223 5,6,7,8-Tetrahydrofolate + 0.000223 Thiamine diphosphate + 0.253687 L-Threonine + 0.056843 L-Tryptophan + 0.137896 L-Tyrosine + 0.1 Undecaprenyl-diphospho-N-acetylmuramoyl-(N-acetylglucosamine)-L-ala-D-glu-meso-2,6-diaminopimeloyl-D-ala-D-ala + 0.144104 UTP + 0.423162 L-Valine + 0.000341 Zinc => 53.95 ADP + 53.95 H+ + 53.9457 Phosphate + 0.773903 Diphosphate | cytosol | - | - | -
Acetolactate synthase | 2-(alpha-Hydroxyethyl)thiamine diphosphate + Pyruvate => (S)-2-Acetolactate + H+ + Thiamine diphosphate | cytosol | - | k141_47_36 and k141_47_37 | -
L-asparaginase | L-Asparagine + H2O => L-Aspartate + H+ + Ammonia | cytosol | - | k141_83_4 | -
CTP synthase (NH3) | ATP + Ammonia + UTP => ADP + CTP + H+ + Phosphate | cytosol | - | k141_53_105 | -
Cysteine lyase (nadph) | L-Cysteine + H+ + NADPH => L-Alanine + Hydrogen sulfide + NADP+ | cytosol | - | k141_53_101 | -
Diaminohydroxyphosphoribosylaminopyrimidine deaminase | 2 5 Diamino 6 hydroxy 4 5 phosphoribosylamino pyrimidine + H2O => 5-Amino-6-(5'-phosphoribosylamino)uracil + Ammonia | cytosol | - | k141_79_18 | -
FGFT | N2-Formyl-N1-(5-phospho-D-ribosyl)glycinamide + 2 H+ + 5,6,7,8-Tetrahydrofolate => N1-(5-Phospho-D-ribosyl)glycinamide + H2O + 5,10-Methenyltetrahydrofolate | cytosol | - | k141_79_135 | -
Flavodoxin reductase (NADPH) | Flavodoxin (oxidized) - obsolete + H+ + NADPH => Flavodoxin (reduced) - obsolete + NADP+ | cytosol | 1.19.1.1 | - | -
Glutamine synthetase | ATP + L-Glutamate + Ammonia => ADP + L-Glutamine + Phosphate | cytosol | - | k141_27_60 | -
Glutamyl tRNA synthetase | ATP + L-Glutamate + TRNA (Glu) => AMP + L-Glutamyl-tRNA(Glu) + Diphosphate | cytosol | - | k141_47_81 | -
Glycine oxidase | Glycine + H2O + O2 => Glyoxylate + Hydrogen peroxide + H+ + Ammonia | cytosol | - | k141_85_11 | -
Carboxylic acid dissociation | H+ + Bicarbonate <=> Carbonic acid | cytosol | - | none (spontaneous) | -
Histidinol dehydrogenase | L-Histidinol + NAD+ => 2 H+ + L-Histidinal + NADH | cytosol | - | k141_83_75 | -
Histidinal dehydrogenase | H2O + L-Histidinal + NAD+ => H+ + L-Histidine + NADH | cytosol | - | k141_83_75 | -
2C-methyl-D-erythritol 2,4 cyclodiphosphate dehydratase (FRDX) | 2-C-methyl-D-erythritol 2,4-cyclodiphosphate + 2 Reduced ferredoxin + H+ => 2 Oxidized ferredoxin + 1-hydroxy-2-methyl-2-(E)-butenyl 4-diphosphate + H2O | cytosol | - | k141_83_21 | -
Metb1 (rev) | O Acetyl L homoserine + L-Cysteine <=> Acetate + L-Cystathionine + H+ | cytosol | - | k141_79_116 | -
Phosphonate hydrogenase (periplasm) | H2O + Phosphonate => Hydrogen + Phosphate | periplasm | - | k141_56_39 | -
Prenyl transferase | Farnesyl diphosphate + 4 Isopentenyl diphosphate => All-trans-Heptaprenyl diphosphate + 4 Diphosphate | cytosol | - | k141_83_198 | -
L-threonine deaminase | L-Threonine => 2-Oxobutanoate + H+ + Ammonia | cytosol | - | k141_51_18 | -
Tryptophan synthase | C'-(3-Indolyl)-glycerol 3-phosphate => Glyceraldehyde 3-phosphate + Indole | cytosol | - | k141_53_21 and k141_53_22 | -
Tryptophan synthase | Indole + L-Serine <=> H2O + L-Tryptophan | cytosol | - | k141_53_21 and k141_53_22 | -
Aromatic amino acid aminotransferase phenylalanine | Indolepyruvate + L-Phenylalanine <=> Phenylpyruvate + L-Tryptophan | cytosol | - | k141_47_12 | -
Aromatic amino acid aminotransferase phenylalanine | 4-Methyl-2-oxopentanoate + L-Phenylalanine <=> L-Leucine + Phenylpyruvate | cytosol | - | k141_47_12 | -
Aromatic amino acid aminotransferase tryptophan | 4-Methyl-2-oxopentanoate + L-Tryptophan <=> Indolepyruvate + L-Leucine | cytosol | - | k141_47_12 | -
Aromatic amino acid aminotransferase tryptophan | (S)-3-Methyl-2-oxopentanoate + L-Tryptophan <=> L-Isoleucine + Indolepyruvate | cytosol | - | k141_47_12 | -
Aromatic amino acid aminotransferase phenylalanine | (S)-3-Methyl-2-oxopentanoate + L-Phenylalanine <=> L-Isoleucine + Phenylpyruvate | cytosol | - | k141_47_12 | -
Aromatic amino acid aminotransferase tyrosine | (S)-3-Methyl-2-oxopentanoate + L-Tyrosine <=> 3-(4-Hydroxyphenyl)pyruvate + L-Isoleucine | cytosol | - | k141_47_12 | -
Aromatic amino acid aminotransferase tyrosine | 4-Methyl-2-oxopentanoate + L-Tyrosine <=> 3-(4-Hydroxyphenyl)pyruvate + L-Leucine | cytosol | - | k141_47_12 | -
Aromatic amino acid aminotransferase tyrosine | Phenylpyruvate + L-Tyrosine <=> 3-(4-Hydroxyphenyl)pyruvate + L-Phenylalanine | cytosol | - | k141_47_12 | -
Aromatic amino acid aminotransferase tyrosine | Indolepyruvate + L-Tyrosine <=> 3-(4-Hydroxyphenyl)pyruvate + L-Tryptophan | cytosol | - | k141_47_12 | -
L-phenylalanine oxidoreductase (decarboxylating) | O2 + L-Phenylalanine => CO2 + H2O + 2 Phenylacetamide | cytosol | - | - | -
Amidase | H2O + 2 Phenylacetamide => H+ + Ammonia + Phenylacetic acid | cytosol | - | k141_74_47 | -

Genes: k141_32_59, k141_47_36, k141_47_37, k141_79_125, k141_79_124, k141_74_47, k141_1_46, k141_53_23, k141_83_4, k141_53_105, k141_53_101, k141_79_18, k141_79_135, k141_27_60, k141_47_81, k141_85_11, k141_83_75, k141_83_21, k141_79_116, k141_56_39, k141_83_198, k141_51_18, k141_53_21, k141_53_22, k141_47_12